Nucleic acid degradation in Homo sapiens
Subsystem of Homo sapiens (cnapy-org/metabolic-pathway-maps), a genome-scale metabolic model of Homo sapiens. It holds 9 reactions and 1 gene.

- 3'-AMP + H2O -> Adenosine + Phosphate in the lysosome. 3'-nucleotidase (AMP), lysosome (EC 3.1.3.6), encoded by ACP2.
- H2O + UMP -> Phosphate + Uridine in the lysosome. 5'-nucleotidase (UMP), lysosome (EC 3.1.3.5), encoded by ACP2.
- DCMP + H2O -> Deoxycytidine + Phosphate in the lysosome. 5'-nucleotidase (dCMP), lysosomal (EC 3.1.3.5, 3.1.3.89), encoded by ACP2.
- CMP + H2O -> Cytidine + Phosphate in the lysosome. 5'-nucleotidase (CMP), lysosome (EC 3.1.3.5, 3.1.3.91), encoded by ACP2.
- DTMP + H2O -> Phosphate + Thymidine in the lysosome. 5'-nucleotidase (dTMP), lysosomal (EC 3.1.3.35, 3.1.3.5, 3.1.3.89), encoded by ACP2.
- DAMP + H2O -> Deoxyadenosine + Phosphate in the lysosome. 5'-nucleotidase (dAMP), lysosome (EC 3.1.3.5, 3.1.3.89), encoded by ACP2.
- AMP + H2O -> Adenosine + Phosphate in the lysosome. 5'-nucleotidase (AMP), lysosome (EC 3.1.3.5), encoded by ACP2.
- DGMP + H2O -> Deoxyguanosine + Phosphate in the lysosome. 5'-nucleotidase (dGMP), lysosomal (EC 3.1.3.5, 3.1.3.89), encoded by ACP2.
- GMP + H2O -> Guanosine + Phosphate in the lysosome. 5'-nucleotidase (GMP), lysosome (EC 3.1.3.5), encoded by ACP2.